Glycerophospholipid metabolism in Gardnerella sp. KA00735
Subsystem of 1973156.3 (emmamglass/bacterialvaginosis_interactions), a genome-scale metabolic model of Gardnerella sp. KA00735. It holds 7 reactions and 6 genes.
The model file names no subsystems; reactions are grouped by the subsystem or pathway that their identifiers have in BiGG, VMH, KEGG or MetaCyc, so a group may be only a fragment of its pathway.
Gene identifiers with a prefix, such as tts:Ththe16_1193, appear to be sequence matches in KEGG and can belong to other species.

- ps_BS + H+ <=> Phosphatidylethanolamine + CO2 in the cytosol. Phsophatidyl-L-serine carboxy-lyase (EC 4.1.1.65), encoded by tts:Ththe16_1193.
- NAD + Glycerol-3-phosphate <=> NADH + H+ + Glycerone-phosphate in the cytosol. 1.1.1.8-RXN (EC 1.1.1.94), encoded by gva:HMPREF0424_1234.
- NADP + Glycerol-3-phosphate <=> NADPH + H+ + Glycerone-phosphate in the cytosol. Glycerol-3-Phosphate Dehydrogenase (Nad(P)+)-(Nadp) (EC 1.1.1.94), encoded by gva:HMPREF0424_1234.
- CTP + 1,2-diacyl-sn-glycerol 3-phosphate <=> PPi + CDP-diacylglycerol in the cytosol. CTP:phosphatidate cytidyltransferase (EC 2.7.7.41), encoded by gva:HMPREF0424_0805.
- Glycerol-3-phosphate + CDP-diacylglycerol <=> CMP + Phosphatidylglycerophosphate + H+ in the cytosol. CDPdiacylglycerol:sn-glycerol-3-phosphate 3-phosphatidyltransferase (EC 2.7.8.5), encoded by gvg:HMPREF0421_20870 or gva:HMPREF0424_0840.
- Phosphatidylglycerol + CDP-diacylglycerol <=> Cardiolipin + CMP + H+ in the cytosol. Cdp-Diacylglycerol:Phosphatidylglycerol 3-Phosphatidyltransferase (EC 2.7.8.-), encoded by gvg:HMPREF0421_20814.
- CTP + Glycerol-3-phosphate <=> PPi + CDPglycerol in the cytosol. CTP:sn-glycerol-3-phosphate cytidylyltransferase (EC 2.7.7.39), no gene assigned.